Reactions with no subsystem in Enterococcus faecalis R712
Subsystem of 699186.6 (emmamglass/Bacterial_Pathogens_GENRE_Database), a genome-scale metabolic model of Enterococcus faecalis R712. It holds 133 reactions and 172 genes.
Identifiers like pbor:BSF38_00473 are KEGG genes, often of other species, which seem to stand in for this genome's matching genes.

1. UDP-glucose:ditrans,octacis-undecaprenyl-phosphate glucose phosphotransferase, EC 2.7.8.31
   (2Z,6Z,10Z,14Z,18Z,22Z,26Z,30Z,34E,38E)-3,7,11,15,19,23,27,31,35,39,43-undecamethyltetratetraconta-2,6,10,14,18,22,26,30,34,38,42-undecaen-1-yl phosphate + UDP-glucose ⇌ alpha-D-Glucopyranosyl-diphospho-ditrans,octacis-undecaprenol + UMP  (cytosol)
   Genes: pbor:BSF38_00473

2. TECA4S
   H2O + 30 UDP-glucose + 30 UDP-N-acetyl-D-galactosamine ⇌ tcam + 30 UDP + 30 H+ + 30 UMP  (cytosol)

3. Minor Teichoic Acid Synthesis (N=30)
   30 H2O + 30 UDP-glucose + 30 UDP-N-acetyl-D-galactosamine ⇌ tcam + 30 UDP + 60 H+ + 30 UMP  (cytosol)

4. N-Acetylmuramoyl-Ala amidohydrolase, EC 3.5.1.28
   N-Acetylmuramoyl-Ala + H2O ⇌ N-Acetyl-D-muramoate + L-Alanine  (cytosol)
   Genes: ssr:SALIVB_1124 or cdj:BFC22_03470 or lmo:lmo2558 or efa:EF1486 or bon:A361_08360 or scp:HMPREF0833_11374 or efl:EF62_1405 or cbol:CGC65_22710 or cth:Cthe_0605 or roc:HF520_02550 or got:AXE85_03085 or soi:I872_06310 or stc:str2006 or tpz:Tph_c18470 or jeh:EJN90_06415 or efn:DENG_01099 or efi:OG1RF_11063

5. Protein synthesis (B. subtilis)
   0.4928 L-Glutamate + 0.7723 Glycine + 0.5051 L-Alanine + 0.6114 L-Lysine + 0.2801 L-Aspartate + 0.3653 L-Arginine + 0.4928 L-Glutamine + 0.4091 L-Serine + 0.2145 L-Methionine + 0.1028 L-Tryptophan + 0.3329 L-Phenylalanine + 0.2097 L-Tyrosine + 0.1073 L-Cysteine + 0.6555 L-Leucine + 0.1546 L-Histidine + 0.3041 L-Proline + 0.2801 L-Asparagine + 0.5807 L-Valine + 0.3526 L-Threonine + 0.5107 L-Isoleucine ⇌ Protein  (cytosol)

6. rxn05787
   Protein ⇌ L-Glutamyl-tRNA-Glu  (cytosol)

7. Glutamyl-tRNA synthetase, mitochondrial
   ATP + L-Glutamate ⇌ PPi + AMP + L-Glutamyl-tRNA-Glu  (cytosol)

8. L Glutamate Trna Glu Ligase Amp Forming
   33 ATP + 26 L-Glutamate + 12 tRNA-Glu ⇌ 22 PPi + 43 AMP + 39 H+ + 6 L-Glutamyl-tRNA-Glu  (cytosol)

9. alpha-1,4-glucan-protein synthase (UDP-forming), EC 2.4.1.112
   UDP-GLUCOSE + Protein ⇌ Cpd-8540 + UDP  (cytosol)

10. alpha-1,4-glucan-protein synthase (UDP-forming), EC 2.4.1.112
   General-Protein-Substrates + UDP-GLUCOSE ⇌ UDP + Cpd-8540  (cytosol)

11. Protein biosynthesis
   0.5 L-Alanine + 0.25 L-Arginine + 0.5 L-Asparagine + 0.5 L-Aspartate + 0.05 L-Cysteine + 0.25 L-Glutamine + 0.5 L-Glutamate + 0.5 Glycine + 0.05 L-Histidine + 0.5 L-Isoleucine + 0.5 L-Leucine + 0.5 L-Lysine + 0.25 L-Methionine + 0.5 L-Phenylalanine + 0.25 L-Proline + 0.5 L-Serine + 0.5 L-Threonine + 0.05 L-Tryptophan + 0.25 L-Tyrosine + 0.5 L-Valine + H2O + 20 ATP → Protein biosynthesis + 20 ADP + 20 Phosphate  (cytosol)

12. Biomass Reaction
   0.4 Protein biosynthesis + 0.15 RNA transcription + 0.05 DNA replication + 0.05 Lipid + 0.2 Cell Wall polymer + 0.2 Cofactor Pool + 20 H2O + 20 ATP → Biomass + 20 ADP + 20 Phosphate  (cytosol)

13. acyl-ACP:sn-glycerol-3-phosphate 1-O-acyltransferase, EC 2.3.1.15
   Acyl-[acyl-carrier protein] + Glycerol-3-phosphate ⇌ ACP + 1-Acyl-sn-glycerol 3-phosphate  (cytosol)
   Genes: efl:EF62_0178 or efl:EF62_2021 or nba:CUN60_11540

14. acyl-ACP:1-acyl-sn-glycerol-3-phosphate 2-O-acyltransferase, EC 2.3.1.51
   1-Acyl-sn-glycerol 3-phosphate + Acyl-[acyl-carrier protein] ⇌ 1,2-diacyl-sn-glycerol 3-phosphate + ACP  (cytosol)
   Genes: efa:EF2691

15. glycoprotein-phosphatidylinositol phosphatidohydrolase, EC 3.1.4.50
   H2O ⇌ 1,2-diacyl-sn-glycerol 3-phosphate  (cytosol)

16. Butyryl [Acyl Carrier Protein] Malonyl [Acyl Carrier Protein] C Acyltransferase Decarboxylating
   18 H+ + 15 Butyryl-ACP + 4 Malonyl-acyl-carrierprotein- ⇌ 4 CO2 + 4 3-Oxohexanoyl-[acp] + 15 ACP  (cytosol)

17. glycerol-3-phosphate acyltransferase (C14:0), EC 2.3.1.15
   Glycerol-3-phosphate + Myristoyl-ACP ⇌ 1-tetradecanoyl-sn-glycerol 3-phosphate + ACP  (cytosol)

18. 1-tetradecanoyl-sn-glycerol 3-phosphate O-acyltransferase (n-C14:0), EC 2.3.1.51
   1-tetradecanoyl-sn-glycerol 3-phosphate + H+ + Myristoyl-ACP ⇌ 1,2-ditetradecanoyl-sn-glycerol 3-phosphate + ACP  (cytosol)

19. rxn41635_c
   Stearoyl-[acyl-carrier protein] + 1-octadecanoyl-sn-glycerol 3-phosphate ⇌ (2R)-2,3-bis(octadecanoyloxy)propyl phosphate + ACP  (cytosol)

20. CDP-diacylglycerol synthetase (n-C14:0), EC 2.7.7.41
   1,2-ditetradecanoyl-sn-glycerol 3-phosphate + CTP ⇌ CDP-1,2-ditetradecanoylglycerol + PPi + H+  (cytosol)

21. Phosphatidylglycerol synthase (n-C14:0), EC 2.7.8.5
   Glycerol-3-phosphate + CDP-1,2-ditetradecanoylglycerol ⇌ Phosphatidylglycerophosphate ditetradecanoyl + CMP  (cytosol)

22. Lipid composition
   0.005 Phosphatidylglycerophosphate ditetradecanoyl + 0.005 Phosphatidylglycerophosphate dihexadecanoyl + 0.005 Phosphatidylglycerol dioctadecanoyl + 0.005 Diglucosyl-1,2 dipalmitoylglycerol + 0.005 Diglucosyl-1,2 dimyristoylglycerol + 0.005 Monoglucosyl-1,2 dipalmitoylglycerol + 0.005 Monoglucosyl-1,2 dimyristoylglycerol → Lipid  (cytosol)

23. diacylglycerol kinase (n-C14:0), EC 2.7.1.107
   ATP + 1,2-Diacyl-sn-glycerol ditetradecanoyl ⇌ ADP + 1,2-ditetradecanoyl-sn-glycerol 3-phosphate  (cytosol)

24. 3'(2'),5'-BISPHOSPHATE-NUCLEOTIDASE-RXN, EC 3.1.3.7
   Adenosine 3-5-bisphosphate + H2O → Phosphate + AMP  (cytosol)
   Genes: lps:LPST_C1108 or kst:KSMBR1_2007 or dal:Dalk_2742 or efa:EF1373 or csr:Cspa_c13420

25. 6-Phospho-Beta-D-Glucosyl-(1->4)-D-Glucose 6-Phosphoglucohydrolase, EC 3.2.1.86
   cellobiose 6-phoshate + H2O ⇌ beta-D-Glucose + beta-D-Glucose 6-phosphate  (cytosol)
   Genes: efd:EFD32_0212 or lia:JL58_00665 or efa:EF2597 or efi:OG1RF_10234 or efa:EF1606 or efl:EF62_0660 or efa:EF1020 or efa:EF1411 or efl:EF62_1687

26. R08125, EC 3.5.-.-
   Fructoselysine 6-phosphate + H2O ⇌ D-Lysine + beta-D-Glucose 6-phosphate  (cytosol)
   Genes: alf:CFBP5473_24040

27. (Deoxyribonucleotide)n:5'-phospho-(deoxyribonucleotide)m ligase (AMP-forming, NMN-forming), EC 6.5.1.2
   DNA 5'-phosphate + NAD ⇌ Nicotinamide ribonucleotide + DNA + AMP  (cytosol)
   Genes: rum:CK1_05510 or eex:EZJ17_02505 or efi:OG1RF_10459

28. (Deoxyribonucleotide)n:5'-phospho-(deoxyribonucleotide)m ligase (AMP-forming), EC 6.5.1.1
   DNA 5'-phosphate + ATP ⇌ PPi + AMP + DNA  (cytosol)
   Genes: pdx:Psed_3144 or mgos:DIU38_016475

29. Glycodeoxycholate amidohydrolase, EC 3.5.1.24
   Glycodeoxycholate + H2O ⇌ Deoxycholate + Glycine  (cytosol)
   Genes: fva:FV113G1_28320

30. tRNA uridine 5-carboxymethylaminomethyl modification
   5-Formyltetrahydrofolate + tRNA containing s2U + Glycine + AH2 ⇌ Tetrahydrofolate + tRNA containing cnm5s2U + H2O + A  (cytosol)
   Genes: lot:AXF11_05490 or efa:EF3311 or bbay:A4V04_10485 or bts:Btus_3319 or efi:OG1RF_12557 or chz:CHSO_3588 or lvs:LOKVESSMR4R_03574 or pth:PTH_2917 or had:CDV25_08740

31. Cyclohexa 1 5 Diene 1 Carbonyl Coa Acceptor Oxidoreductase Aromatizing Atp Forming
   Benzoyl-CoA + 2 H2O + 2 ATP + AH2 ⇌ Cyclohexa-1,5-dienecarbonyl-CoA + 2 Phosphate + A  (cytosol)
   Genes: rpd:RPD_1536

32. Taurodeoxycholate amidohydrolase, EC 3.5.1.24
   Taurodeoxycholate + H2O ⇌ Taurine + Deoxycholate  (cytosol)
   Genes: fva:FV113G1_28320

33. Diphthine:ammonia ligase (ADP-forming), EC 6.3.1.14, 6.3.2.22
   Diphthine + ATP + NH3 ⇌ Diphthamide + ADP + Phosphate + H+  (cytosol)
   Genes: efl:EF62_2702

34. ATP:N-acetyl-D-glucosamine 1-phosphotransferase, EC 2.7.1.162
   ATP + N-Acetyl-beta-D-glucosamine ⇌ 2-acetamido-2-deoxy-1-O-phosphonato-alpha-D-glucopyranose + ADP + H+  (cytosol)
   Genes: cgrn:4412665_01849 or mro:MROS_1678

35. NADH:(quinone-acceptor) oxidoreductase, EC 1.6.5.2
   Vitamin K + NADH + H+ ⇌ Reduced Vitamin K + NAD  (cytosol)
   Genes: dgi:Desgi_2643

36. ATP:adenylylsulfate 3'-phosphotransferase, EC 2.7.1.25
   Adenylylselenate + ATP ⇌ 3'-Phosphoadenylylselenate + ADP + H+  (cytosol)
   Genes: pmob:HG718_01310 or fer:FNB15_04195 or nmv:NITMOv2_0338 or bvl:BF3285c1_0489 or ksc:CD178_02331 or rpd:RPD_1153 or bsym:CIT39_26695

37. O3-Acetyl-L-serine acetate-lyase (adding hydrogen sulfide), EC 2.5.1.47, 2.5.1.49
   O-Acetyl-L-serine + H2S2O3 + trdrd ⇌ Sulfite + L-Cysteine + Acetate + H+ + trdox  (cytosol)
   Genes: efl:EF62_0678 or mbry:B1812_01580 or tpi:TREPR_0229 or efs:EFS1_1340

38. Acetate:citrate-(pro-3S)-lyase(thiol-form) ligase (AMP-forming), EC 6.2.1.22
   Citrate (pro-3S)-lyase (thiol form) + ATP + Acetate ⇌ Citrate (pro-3S)-lyase (acetyl form) + PPi + AMP + H+  (cytosol)
   Genes: efl:EF62_0381

39. Citrate Oxaloacetate-Lyase (Forming Acetate From The Pro-S Carboxymethyl Group Of Citrate), EC 4.1.3.6
   Citrate ⇌ Acetate + Oxaloacetate  (cytosol)
   Genes: efa:EF3320 or efa:EF3321 or efl:EF62_0378

40. Hydrogen Sulfide Nadp Oxidoreductase
   3 H2O + NADP + H2S ⇌ NADPH + 5 H+ + Sulfite  (cytosol)
   Genes: kko:Kkor_0726 or git:C6V83_07625 or rpc:RPC_0660

41. biotin-synthase--ala-L-producing
   2 S-Adenosyl-L-methionine + L-Cysteine + Dethiobiotin → L-Alanine + 2 L-Methionine + BIOT + 2 Deoxyadenosine  (cytosol)

42. Cofactor Pool
   0.005 Mn2+ + 0.005 Mg + 0.005 BIOT + 0.005 PAN + 0.005 Pyridoxol + 0.005 Folate + 0.005 Nicotinamide + 0.005 ABEE + 0.005 Riboflavin + 0.005 Thiamin + 0.005 Co2+ + 0.005 Na+ + 0.005 Ca2+ + 0.005 Fe2+ + 0.005 K+ + 0.005 Cl- + 0.005 Acetyl-CoA + 0.0005 CoA + 0.0005 FAD + 0.005 NAD + 0.005 NADH + 0.005 NADP + 0.005 NADPH + 0.005 ATP + 0.005 ADP + 0.5 Phosphate + 0.005 PPi + 0.005 GTP + 0.005 GDP → Cofactor Pool  (cytosol)

43. (5-L-Glutamyl)-Peptide:Se-Methylselenocysteine 5-Glutamyltransferase, EC 2.3.2.2
   Se-Methylselenocysteine + (5-L-Glutamyl)-peptide ⇌ 5-L-Glutamyl-Se-methylselenocysteine + Peptide  (cytosol)
   Genes: hpaz:K756_11830

44. gamma-glutamyltranspeptidase family protein, EC 2.3.2.2
   Leukotriene C4 + H2O ⇌ LTD4 + 2-Aminoglutaric acid  (cytosol)
   Genes: hpaz:K756_11830

45. Gamma Glutamyl Beta Aminopropiononitrile Amidohydrolase
   2-Aminoglutaric acid + H+ + L-3-Cyanoalanine → gamma-Glutamyl-3-aminopropiononitrile + H2O + CO2  (cytosol)
   Genes: hpaz:K756_11830

46. 2-dehydro-L-idonate:NADP+ 5-oxidoreductase, EC 1.1.1.274
   2-Dehydro-D-galactonate + NADP ⇌ 2,5-diketo-D-gluconate + NADPH + H+  (cytosol)
   Genes: gar:AOZ07_04790 or sci:B446_30130

47. R05617_c
   14 Farnesylfarnesylgeraniol + 37 1-4-Dihydroxy-2-naphthoate ⇌ 47 2dmmq7 + 27 CO2 + 14 PPi + 135 H+  (cytosol)
   Genes: efa:EF2056 or efd:EFD32_2803

48. Fructokinase, EC 2.7.1.1, 2.7.1.4
   ATP + D-Fructose ⇌ ADP + H+ + D-fructose-6-phosphate  (cytosol)
   Genes: efa:EF1179

49. Pled, EC 2.7.7.65
   2 GTP ⇌ cdiGMP + 2 PPi + 2 H+  (cytosol)
   Genes: daf:Desaf_1648 or cpaf:C6V80_04745 or och:CES85_3907 or mgm:Mmc1_2943 or ppsc:EHS13_20670 or gba:J421_2715 or mmaz:MmTuc01_3093 or din:Selin_2550 or mbu:Mbur_1899 or ahs:AHALO_0538 or kst:KSMBR1_1896

50. Monocarboxylic acid amide amidohydrolase, EC 3.5.1.4
   Monocarboxylic acid amide + H2O ⇌ NH3 + Carboxylic acid  (cytosol)
   Genes: spm:spyM18_2055 or efs:EFS1_2418 or lagg:B0E33_10030 or efl:EF62_1122

51. Udp-Glucose:1,2-Diacyl-3-O-(Alpha-D-Glucopyranosyl)-Sn-Glycerol (1->2) Glucosyltransferase, EC 2.4.1.208
   1,2-Diacyl-3-O-(alpha-D-glucopyranosyl)-sn-glycerol + UDP-glucose ⇌ Glcalpha1->2Glcalpha1->3acyl2Gro + UDP  (cytosol)
   Genes: efa:EF2891

52. dTDPglucose 4-epimerase, EC 5.1.3.2
   dTDPglucose ⇌ dTDP-galactose  (cytosol)
   Genes: efs:EFS1_2246 or efl:EF62_1015 or efs:EFS1_0896 or efl:EF62_2466

53. Methanol Hydrogen Peroxide Oxidoreductase, EC 1.11.1.21, 1.11.1.6, 1.11.1.7
   Methanol + H2O2 → Formaldehyde + 2 H2O  (cytosol)
   Genes: rsa:RSal33209_0845 or efi:OG1RF_11314

54. tRNA-guanine:queuine tRNA-ribosyltransferase, EC 2.4.2.29
   Base Q + tRNA guanine ⇌ tRNA queuine + Guanine  (cytosol)
   Genes: psf:PSE_3210 or efa:EF0896

55. CTP: 2-C-Methyl-D-erythritol 4-phosphate cytidylyltransferase, EC 2.7.7.60
   PPi + 4--cytidine5-diphospho-2-C-methyl-D-erythritol → 2-C-methyl-D-erythritol4-phosphate + ADP + CTP  (cytosol)
   Genes: efd:EFD32_1763 or sdi:SDIMI_v3c00200

56. CTP,CTP,ATP:tRNA cytidylyl,cytidylyl,adenylyltransferase, EC 2.7.7.72
   tRNA precursor + ATP + 2 CTP ⇌ tRNA with a 3' CCA end + 3 PPi  (cytosol)
   Genes: efa:EF1558 or pagh:NIES204_08660 or jpo:G7058_11125 or lai:LAC30SC_04890

57. ATP:tRNA adenylyltransferase, EC 2.7.7.72
   tRNA with a 3' CC + ATP ⇌ PPi + H+ + tRNA with a 3' CCA end  (cytosol)
   Genes: efa:EF1558 or pagh:NIES204_08660 or jpo:G7058_11125 or lai:LAC30SC_04890

58. CTP:tRNA cytidylyltransferase, EC 2.7.7.72
   CTP + tRNA precursor ⇌ tRNA with a 3' cytidine + PPi  (cytosol)
   Genes: efa:EF1558 or pagh:NIES204_08660 or jpo:G7058_11125 or lai:LAC30SC_04890

59. CTP:tRNA cytidylyltransferase, EC 2.7.7.72
   CTP + tRNA with a 3' cytidine ⇌ tRNA with a 3' CC + PPi + H+  (cytosol)
   Genes: efa:EF1558 or pagh:NIES204_08660 or jpo:G7058_11125 or lai:LAC30SC_04890

60. RNA transcription
   0.5 CTP + 0.5 UTP + 2 ATP + 0.5 GTP + H2O → RNA transcription + 2 ADP + 2 Phosphate + PPi  (cytosol)

61. R06200, EC 3.2.1.4, 3.2.1.91
   2 Cellulose + H2O ⇌ CELB  (cytosol)
   Genes: kpf:IX53_00200 or fpe:Ferpe_1345 or kcr:Kcr_1605 or tma:TM1048

62. L-Serine hydro-lyase (adding homocysteine), EC 4.2.1.22
   L-Serine + Selenohomocysteine ⇌ Selenocystathionine + H2O  (cytosol)
   Genes: pbf:CFX0092_A0187

63. Udp-N-Acetyl-D-Galactosamine:D-Glucuronyl-N-Acetyl-1,3-Beta-D-Galactosaminylproteoglycan Beta-1,4-N-Acetylgalactosaminyltransferase, EC 2.4.1.175
   D-Glucuronyl-N-acetyl-1,3-beta-D-galactosaminylproteoglycan + UDP-N-acetyl-D-galactosamine ⇌ N-Acetyl-beta-D-galactosaminyl-1,4-beta-D-glucuronyl-N-acetyl-1,3- beta-D-galactosaminylproteoglycan + UDP  (cytosol)
   Genes: ag:BAC00523 or this:HZT40_01845

64. Alpha-D-Glucuronate:N-Acetyl-Beta-D-Galactosaminyl-(1->4)-Beta-D-Glucuronosyl-Proteoglycan 3-Beta-Glucuronosyltransferase, EC 2.4.1.226
   N-Acetyl-beta-D-galactosaminyl-(1->4)-beta-D- glucuronosylproteoglycan + UDPglucuronate ⇌ beta-D-Glucuronosyl-(1->3)-N-acetyl-beta-D-galactosaminyl-(1->4)- beta-D-glucuronosylproteoglycan + UDP  (cytosol)
   Genes: ag:BAC00523 or this:HZT40_01845

65. Atp R Mevalonate 5 Phosphotransferase
   2 Mevalonic acid + 9 ATP → 9 ADP + 11 H+ + 9 5-phosphomevalonate  (cytosol)
   Genes: efs:EFS1_0729

66. 1.3.1.10-RXN, EC 1.3.1.104, 1.3.1.39
   NADP + Acyl-[acyl-carrier protein] ⇌ trans-2,3-Dehydroacyl-[acyl-carrier protein] + NADPH + H+  (cytosol)
   Genes: efi:OG1RF_10225

67. 2-Propyn-1-al:NAD+ oxidoreductase, EC 1.2.1.3
   2-Propyn-1-al + H2O + NAD ⇌ Propynoate + NADH + 2 H+  (cytosol)
   Genes: efi:OG1RF_10198

68. L-serine:tRNASec ligase (AMP-forming), EC 6.1.1.11
   tRNA(Sec) + ATP + L-Serine ⇌ 2 ADP + PPi + AMP + L-Seryl-tRNA(Sec)  (cytosol)
   Genes: efa:EF3292 or efl:EF62_0485

69. L-lysine:[tRNA(Ile2)]-cytidine34 ligase (AMP-forming), EC 6.3.4.19
   [tRNA(Ile2)]-cytidine34 + ATP + L-Lysine ⇌ [tRNA(Ile2)]-lysidine34 + H2O + PPi + AMP  (cytosol)
   Genes: efa:EF0263

70. rxn03282, EC 1.1.1.1
   5beta-Cholestane-3alpha,7alpha,26-triol + NAD ⇌ NADH + H+ + 3alpha,7alpha-Dihydroxy-5beta-cholestan-26-al  (cytosol)
   Genes: ene:ENT_01630 or btw:BF38_4662

71. 3alpha,7alpha-Dihydroxy-5beta-cholestan-26-al:NAD+ oxidoreductase, EC 1.2.1.3
   3alpha,7alpha-Dihydroxy-5beta-cholestan-26-al + H2O + NAD ⇌ 3alpha,7alpha-Dihydroxy-5beta-cholestanate + NADH + 2 H+  (cytosol)
   Genes: efi:OG1RF_10198

72. Purine-Nucleoside:Phosphate Ribosyltransferase, EC 2.4.2.1
   Purine + Ribose 1-phosphate → Nebularine + Phosphate  (cytosol)
   Genes: efa:EF0186 or efa:EF0187

73. Dolichyl-Diphosphooligosaccharide:Protein-L-Asparagine Oligopolysaccharidotransferase, EC 2.4.1.119, 2.4.99.18
   Protein asparagine + Oligosaccharide-PP-Dol ⇌ Glycoprotein with the oligosaccharide chain attached by N-glycosyl linkage to protein L-asparagine + Dolichyl diphosphate  (cytosol)
   Genes: nga:Ngar_c06000

74. Cyanoglycoside glucohydrolase, EC 3.2.1.21
   Cyanoglycoside + H2O ⇌ Cyanohydrin + D-Glucose  (cytosol)
   Genes: noa:BKM31_32915 or efi:OG1RF_11009

75. B-Galactosidase, EC 3.2.1.108, 3.2.1.23
   D-Glucose + Galactose → LACT + H2O  (cytosol)
   Genes: pmw:B2K_29645 or tep:TepRe1_0750 or efa:EF2709

76. [enzyme]-S-sulfanylcysteine:tRNA-uridine sulfurtransferase(ATP-hydrolysing), EC 2.8.1.4
   tRNA uridine + C15812 + ATP ⇌ C15811 + tRNA containing s2U + PPi + AMP  (cytosol)
   Genes: efa:EF2070

77. R05511_c, EC 3.1.1.45
   cis-2-Chlorodienelactone + H2O → ADP + 2-Chloromaleylacetate  (cytosol)
   Genes: llu:AKJ09_01258

78. Dihydrolipoyllysine-Residue (2-Methylpropanoyl)Transferase, Isovaleryl-Coa Forming, EC 2.3.1.168
   S-(3-Methylbutanoyl)-dihydrolipoamide + CoA ⇌ Isovaleryl-CoA + Dihydrolipoamide  (cytosol)
   Genes: efa:EF1658

79. Dihydrolipoamide Dehydrogenase, EC 1.8.1.4
   Dihydrolipoamide + NAD ⇌ NADH + H+ + Lipoamide  (cytosol)
   Genes: efl:EF62_1807 or efa:EF1661

80. 3-Methyl-2-Oxobutanoate:Lipoamide Oxidoreductase(Decarboxylating And Acceptor-2-Methylpropanoylating), EC 1.2.4.4
   3-Methyl-2-oxobutanoate + H+ + Lipoamide → S-(2-Methylpropionyl)-dihydrolipoamide + CO2  (cytosol)
   Genes: efa:EF1659 or vbs:EGM51_15505 or efa:EF1660

81. 2-oxoisovalerate dehydrogenase, putative / 3-methyl-2-oxobutanoate dehydrogenase, putative / branched-chain alpha-keto acid dehydrogenase E1 alpha subunit, putative, EC 1.2.4.4
   2-Oxo-3-methylvalerate + H+ + Lipoamide ⇌ S-(2-Methylbutanoyl)-dihydrolipoamide + CO2  (cytosol)
   Genes: efa:EF1659 or vbs:EGM51_15505 or efa:EF1660

82. Dihydrolipoyllysine-Residue (2-Methylpropanoyl)Transferase, 2-Methylbutanoyl-Coa Forming, EC 2.3.1.168
   CoA + S-(2-Methylbutanoyl)-dihydrolipoamide ⇌ 2-Methylbutyryl-CoA + Dihydrolipoamide  (cytosol)
   Genes: efa:EF1658

83. 4-Methyl-2-Oxopentanoate:[Dihydrolipoyllysine-Residue (2-Methylpropanoyl)Transferase] Lipoyllysine 2-Oxidoreductase (Decarboxylating, Acceptor-2-Methylpropanoylating), EC 1.2.4.4
   4MOP + Lipoamide ⇌ S-(3-Methylbutanoyl)-dihydrolipoamide-E + CO2  (cytosol)
   Genes: efa:EF1659 or vbs:EGM51_15505 or efa:EF1660

84. PYRUVATEDECARB-RXN, EC 1.2.4.1
   Pyruvate + H+ + Lipoamide → S-Acetyldihydrolipoamide + CO2  (cytosol)
   Genes: efa:EF1353 or efa:EF1354

85. 4-Carboxy-4-hydroxy-2-oxoadipate hydro-lyase, EC 4.2.1.80
   4-Carboxy-4-hydroxy-2-oxoadipate ⇌ 4-Carboxy-2-oxo-3-hexenedioate + H2O  (cytosol)
   Genes: ebw:BWG_0239

86. 4-(phosphonooxy)threonine:NAD oxidoreductase, EC 1.1.1.262
   NAD + 4-(Phosphonooxy)-threonine → NADH + CO2 + 3-Amino-2-oxopropyl phosphate  (cytosol)
   Genes: rhj:HZY79_12550

87. Reduced-Riboflavin:Nad+ Oxidoreductase, EC 1.5.1.30, 1.5.1.41
   NADH + 2 H+ + Riboflavin ⇌ Reduced riboflavin + NAD  (cytosol)
   Genes: ljf:FI9785_1677 or lde:LDBND_1905

88. Fadh2:Nad+ Oxidoreductase, EC 1.5.1.37
   NADH + FAD + H+ ⇌ FADH2 + NAD  (cytosol)
   Genes: ljf:FI9785_1677 or lde:LDBND_1905

89. glutathione-disulfide reductase, EC 1.8.1.7
   NADH + H+ + Oxidized glutathione ⇌ NAD + 2 GSH  (cytosol)
   Genes: efa:EF3270

90. 2-(S-Glutathionyl)acetyl chloride:glutathione R-transferase, EC 2.5.1.18
   GSH + 2-(S-Glutathionyl)acetyl chloride ⇌ 2-(S-Glutathionyl)acetyl glutathione  (cytosol)

91. Isomaltase, EC 3.2.1.10
   Dextrin + 2 H2O ⇌ 2 ALPHA-D-GLUCOSE  (cytosol)
   Genes: cbe:Cbei_0735

92. R06199, EC 3.2.1.10, 3.2.1.3
   H2O + Dextrin ⇌ ALPHA-D-GLUCOSE  (cytosol)
   Genes: cbe:Cbei_0735

93. Glucose 6-Phosphate Dehydrogenase (G6P-A), EC 1.1.1.49
   NADP + 6-O-phosphonato-alpha-D-glucopyranose ⇌ NADPH + H+ + 6-phospho-D-glucono-1-5-lactone  (cytosol)
   Genes: efa:EF1004

94. (S)-2-Aceto-2-hydroxybutanoate pyruvate-lyase (carboxylating), EC 2.2.1.6
   2-Oxobutyrate + 2-Hydroxyethyl-ThPP ⇌ 2-Aceto-2-hydroxybutanoate + TPP  (cytosol)
   Genes: efl:EF62_1657

95. (S)-2-Acetolactate pyruvate-lyase (carboxylating), EC 2.2.1.6
   Pyruvate + 2-Hydroxyethyl-ThPP ⇌ TPP + (2S)-2-hydroxy-2-methyl-3-oxobutanoate  (cytosol)
   Genes: efl:EF62_1657

96. 2-Acetolactate pyruvate-lyase (carboxylating), EC 2.2.1.6
   Pyruvate + 2-Hydroxyethyl-ThPP ⇌ TPP + ALCTT  (cytosol)
   Genes: efl:EF62_1657

97. Acylphosphatase, EC 3.6.1.7
   H2O + 1,3-Bisphospho-D-glycerate → Phosphate + H+ + 3-Phosphoglycerate  (cytosol)
   Genes: efd:EFD32_2022

98. 1,4-alpha-glucan branching enzyme / starch branching enzyme class II (SBE2-1), EC 2.4.1.18
   2 Amylose ⇌ Starch  (cytosol)
   Genes: tjr:TherJR_2184

99. [matodextrin has been excluded, C unbalanced]beta-amylase (BMY1) / 1,4-alpha-D-glucan maltohydrolase, EC 3.2.1.2
   H2O + Starch ⇌ Maltose  (cytosol)
   Genes: efl:EF62_1799

100. ADP Glucose Pyrophosphorylase, EC 2.7.7.27
   50 ATP + 50 Glucose-1-phosphate ⇌ 50 ADP + 50 PPi + Starch  (cytosol)

101. L-Amino-acid:oxygen oxidoreductase (deaminating), EC 1.4.3.2
   H2O + O2 + L-Amino acid ⇌ NH3 + H2O2 + 2-Oxo acid  (cytosol)

102. para-aminobenzoate synthetase component II
   L-Glutamine + Chorismate → Pyruvate + L-Glutamate + H+ + ABEE  (cytosol)

103. Peptidoglycan synthesis
   Undecaprenyl-diphospho-N-acetylmuramoyl-(N-acetylglucosamine)-L-alanyl-gamma-D-glutamyl-L-lysyl-D-alanyl-D-alanine + Undecaprenyl-diphospho-N-acetylmuramoyl--N-acetylglucosamine-L-ala-D-glu-meso-2-6-diaminopimeloyl-D-ala-D-ala + 4 ATP + H2O → generic peptidoglycan (mass) + Bactoprenyl diphosphate + 0.5 D-Alanine + 4 ADP + 4 Phosphate  (cytosol)

104. Udp-N-Acetylmuramoyl-L-Alanyl-Gamma-D-Glutamyl-L-Lysyl-D-Alanyl-D-Alanine Carboxypeptidase, EC 3.4.17.8
   H2O + UDP-N-acetylmuramoyl-L-alanyl-D-glutamyl-L-lysyl-D-alanyl-D-alanine ⇌ UDP-N-acetylmuramoyl-L-alanyl-D-glutamyl-L-lysyl-D-alanine + D-Alanine  (cytosol)

105. UDP-N-acetylmuramoyl-L-alanyl-gamma-D-glutamyl-L-lysyl-D-alanyl-D-alanine carboxypeptidase
   H2O + UDPMurAc(oyl-L-Ala-D-gamma-Glu-L-Lys-D-Ala-D-Ala) ⇌ D-Alanine + UDP-N-acetylmuramoyl-L-alanyl-D-glutamyl-L-lysyl-D-alanine  (cytosol)

106. Gram positive cell wall biosynthesis
   0.05 Teichoic acid + 1.5 generic peptidoglycan (mass) → Cell Wall polymer  (cytosol)

107. R Mevalonate Nadp Oxidoreductase Coa Acylating
   2 NADP + 9 CoA + 2 Mevalonic acid → 2 NADPH + 27 H+ + 9 HMG-CoA  (cytosol)

108. CDP diacylglycerol inositon 3-phosphatidyltransferase
   CDP-1,2-dihexadecanoylglycerol + L-Inositol ⇌ CMP + H+ + 1-Phosphatidyl-myo-inositol  (cytosol)

109. phospholipase C
   1-Phosphatidyl-myo-inositol + H2O ⇌ 1,2-Diacyl-sn-glycerol dihexadecanoyl + H+ + Inositol 1-phosphate  (cytosol)

110. palmitoyl-UDP-glucosyltransferase (monoglucosyl)
   UDP-glucose + 1,2-Diacyl-sn-glycerol dihexadecanoyl ⇌ UDP + Monoglucosyl-1,2 dipalmitoylglycerol  (cytosol)

111. palmitoyl-UDP-glucosyltransferase (diglucosyl)
   Monoglucosyl-1,2 dipalmitoylglycerol + UDP-glucose ⇌ Diglucosyl-1,2 dipalmitoylglycerol + UDP  (cytosol)

112. Phosphatidylglycerol synthase (n-C16:0), EC 2.7.8.5
   Glycerol-3-phosphate + CDP-1,2-dihexadecanoylglycerol ⇌ Phosphatidylglycerophosphate dihexadecanoyl + CMP  (cytosol)

113. Flavastacin, EC 3.4.24.-, 3.4.24.76
   H2O + General-Protein-Substrates ⇌ 2 Peptides  (cytosol)

114. RXN0-3261, EC 3.4.11.-
   General-Protein-Substrates ⇌ L-Arginine + Peptides  (cytosol)

115. rxn40643_c, EC 1.14.14.47
   3 Reduced-flavodoxins + 4 O2 + 2 L-Arginine + 4 H+ ⇌ 2 NO + 3 Oxidized-flavodoxins + 4 H2O + 2 Citrulline  (cytosol)

116. Methylenetetrahydrofolate Reductase 1 (Mthfr1), EC 1.5.1.20, 1.7.99.5
   5-10-Methylenetetrahydrofolate + FADH2 ⇌ FAD + 5-Methyltetrahydrofolate  (cytosol)

117. DNA replication
   dATP + 0.5 dCTP + TTP + 0.5 dGTP + 4 ATP + H2O → DNA replication + 4 ADP + 4 Phosphate + PPi  (cytosol)

118. Phosphatidylglycerol synthase (n-C18:0), EC 2.7.8.5
   CDP-1,2-dioctadecanoylglycerol + Glycerol-3-phosphate ⇌ Phosphatidylglycerophosphate dioctadecanoyl + CMP  (cytosol)

119. phosphatidylglycerol phosphate phosphatase (n-C18:0), EC 3.1.3.27
   H2O + Phosphatidylglycerophosphate dioctadecanoyl ⇌ Phosphatidylglycerol dioctadecanoyl + Phosphate + H+  (cytosol)

120. Aminotransferase
   L-Tryptophan + 4-methylthio 2-oxobutyrate → L-Methionine + p-hydroxyphenylpyruvate  (cytosol)

121. myristoyl-UDP-glucosyltransferase (monoglucosyl)
   1,2-Diacyl-sn-glycerol ditetradecanoyl + UDP-glucose ⇌ UDP + Monoglucosyl-1,2 dimyristoylglycerol  (cytosol)

122. myristoyl-UDP-glucosyltransferase (diglucosyl)
   Monoglucosyl-1,2 dimyristoylglycerol + UDP-glucose ⇌ Diglucosyl-1,2 dimyristoylglycerol + UDP  (cytosol)

123. acyl-CoA:malonyl-CoA C-acyltransferase (decarboxylating, oxoacyl-, EC 2.3.1.161
   Dihydromonacolin L → 11 NADPH + S-Adenosyl-L-methionine + Acetyl-CoA + 10 H+ + 8 Malonyl-CoA  (cytosol)

124. S-Adenosyl-L-methionine:tRNA (guanine-N1-)-methyltransferase
   tRNA guanine + S-Adenosyl-L-methionine ⇌ tRNA containing N1-methylguanine + S-Adenosyl-homocysteine + H+  (cytosol)
   Genes: efa:EF1899 or bcv:Bcav_2537

125. S-adenosyl-L-methionine:rRNA (guanine-N2-)-methyltransferase, EC 2.1.1.171, 2.1.1.172, 2.1.1.173
   rRNA + S-Adenosyl-L-methionine ⇌ rRNA containing N2-methylguanine + S-Adenosyl-homocysteine  (cytosol)
   Genes: ari:UM93_05545 or salk:FBQ74_08240 or efl:EF62_0542 or rul:UC8_56610 or efl:EF62_2671 or dsf:UWK_00711 or fnu:FN0907 or htr:EPV75_01610 or lxy:O159_26620

126. precorrin-6Y C5,15-methyltransferase (decarboxylating), EC 2.1.1.132
   Cobalt-precorrin 6B + 2 S-Adenosyl-L-methionine ⇌ Cobalt-precorrin 8 + CO2 + 2 S-Adenosyl-homocysteine + H+  (cytosol)
   Genes: mmad:MMJJ_16240

127. S-adenosyl-L-methionine:rRNA (guanine-N1-)-methyltransferase, EC 2.1.1.187, 2.1.1.188, 2.1.1.51
   S-Adenosyl-L-methionine + rRNA ⇌ rRNA containing N1-methylguanine + S-Adenosyl-homocysteine  (cytosol)
   Genes: efa:EF2666

128. Acetyl-Coa Carboxylase (Biotin-Dependent), EC 6.4.1.2
   Carboxybiotin-carboxyl-carrier protein + Acetyl-CoA ⇌ Holo-[carboxylase] + Malonyl-CoA  (cytosol)
   Genes: efa:EF2875 or efl:EF62_2973

129. biotin carboxylase, EC 6.3.4.14
   ATP + H2CO3 + Holo-[carboxylase] ⇌ ADP + Phosphate + H+ + Carboxybiotin-carboxyl-carrier protein  (cytosol)
   Genes: efl:EF62_2974

130. Teichoic acid biosynthesis
   N-Acetyl-beta-D-mannosaminyl-1,4-N-acetyl-D- glucosaminyldiphosphoundecaprenol + CDPglycerol → CMP + Teichoic acid  (cytosol)

131. RXN-11044
   Selenocysteine ⇌ Selenomethionine  (cytosol)

132. Atp:L-Selenomethione S-Adenosyltransferase, EC 2.5.1.6
   H2O + ATP + Selenomethionine ⇌ Se-Adenosylselenomethionine + Phosphate + PPi + H+  (cytosol)
   Genes: efl:EF62_1166

133. rxn41598_c, EC 1.18.6.2
   12 Reduced-ferredoxins + 40 H2O + 40 ATP + N2 ⇌ 12 Oxidized-ferredoxins + 40 ADP + 40 Phosphate + 2 NH3 + 26 H+ + 3 H2  (cytosol)

Genes: pbor:BSF38_00473, efa:EF2875, efl:EF62_2973, ssr:SALIVB_1124, cdj:BFC22_03470, lmo:lmo2558, efa:EF1486, bon:A361_08360, scp:HMPREF0833_11374, efl:EF62_1405, cbol:CGC65_22710, cth:Cthe_0605, roc:HF520_02550, got:AXE85_03085, soi:I872_06310, stc:str2006, tpz:Tph_c18470, jeh:EJN90_06415, efn:DENG_01099, efi:OG1RF_11063, efa:EF1659, vbs:EGM51_15505, efa:EF1660, efl:EF62_0178, efl:EF62_2021, nba:CUN60_11540, lot:AXF11_05490, efa:EF3311, bbay:A4V04_10485, bts:Btus_3319, efi:OG1RF_12557, chz:CHSO_3588, lvs:LOKVESSMR4R_03574, pth:PTH_2917, had:CDV25_08740, efl:EF62_2974, lps:LPST_C1108, kst:KSMBR1_2007, dal:Dalk_2742, efa:EF1373, csr:Cspa_c13420, efa:EF1899, bcv:Bcav_2537, efd:EFD32_0212, lia:JL58_00665, efa:EF2597, efi:OG1RF_10234, efa:EF1606, efl:EF62_0660, efa:EF1020, efa:EF1411, efl:EF62_1687, ari:UM93_05545, salk:FBQ74_08240, efl:EF62_0542, rul:UC8_56610, efl:EF62_2671, dsf:UWK_00711, fnu:FN0907, htr:EPV75_01610, lxy:O159_26620, efa:EF2691, rum:CK1_05510, eex:EZJ17_02505, efi:OG1RF_10459, efa:EF1353, efa:EF1354, efa:EF1558, pagh:NIES204_08660, jpo:G7058_11125, lai:LAC30SC_04890, fva:FV113G1_28320, efl:EF62_0381, efl:EF62_2702, cgrn:4412665_01849, mro:MROS_1678, dgi:Desgi_2643, pmob:HG718_01310, fer:FNB15_04195, nmv:NITMOv2_0338, bvl:BF3285c1_0489, ksc:CD178_02331, rpd:RPD_1153, bsym:CIT39_26695, efl:EF62_0678, mbry:B1812_01580, tpi:TREPR_0229, efs:EFS1_1340, efa:EF3320, efa:EF3321, efl:EF62_0378, hpaz:K756_11830, gar:AOZ07_04790, sci:B446_30130, efa:EF2056, efd:EFD32_2803, efa:EF1179, daf:Desaf_1648, cpaf:C6V80_04745, och:CES85_3907, mgm:Mmc1_2943, ppsc:EHS13_20670, gba:J421_2715, mmaz:MmTuc01_3093, din:Selin_2550, mbu:Mbur_1899, ahs:AHALO_0538, kst:KSMBR1_1896, spm:spyM18_2055, efs:EFS1_2418, lagg:B0E33_10030, efl:EF62_1122, efa:EF2891, mmad:MMJJ_16240, efs:EFS1_2246, efl:EF62_1015, efs:EFS1_0896, efl:EF62_2466, efa:EF2666, rsa:RSal33209_0845, efi:OG1RF_11314, psf:PSE_3210, efa:EF0896, efd:EFD32_1763, sdi:SDIMI_v3c00200, kpf:IX53_00200, fpe:Ferpe_1345, kcr:Kcr_1605, tma:TM1048, pbf:CFX0092_A0187, ag:BAC00523, this:HZT40_01845, efs:EFS1_0729, efi:OG1RF_10225, efl:EF62_1166, efi:OG1RF_10198, efa:EF3292, efl:EF62_0485, efa:EF0263, pmw:B2K_29645, tep:TepRe1_0750, efa:EF2709, ene:ENT_01630, btw:BF38_4662, efa:EF0186, efa:EF0187, pdx:Psed_3144, mgos:DIU38_016475, efl:EF62_1807, efa:EF1661, nga:Ngar_c06000, noa:BKM31_32915, efi:OG1RF_11009, efa:EF2070, llu:AKJ09_01258, efa:EF1658, efl:EF62_1799, ebw:BWG_0239, rhj:HZY79_12550, kko:Kkor_0726, git:C6V83_07625, rpc:RPC_0660, ljf:FI9785_1677, lde:LDBND_1905, efa:EF3270, cbe:Cbei_0735, efa:EF1004, rpd:RPD_1536, efl:EF62_1657, alf:CFBP5473_24040, efd:EFD32_2022, tjr:TherJR_2184